One subsystem of Path2Models BMID000000140599, a genome-scale metabolic model of Deinococcus geothermalis (strain DSM 11300): 23 reactions and 26 genes.
The model assigns no subsystems; reactions are grouped by the KEGG pathway of their KEGG reaction, so a group may be only a fragment of its pathway. Arrows are two-way because the pipeline did not curate directions.

1. D-fructose-1,6-bisphosphate D-glyceraldehyde-3-phosphate-lyase (glycerone-phosphate-forming), EC 4.1.2.13
   D-fructofuranose 1,6-bisphosphate(4-) <=> D-glyceraldehyde 3-phosphate + glycerone phosphate  (intracellular)
   Genes: Dgeo_2083 or MetaCyc_GHMU_2130_MONOMER

2. D-glyceraldehyde-3-phosphate aldose-ketose-isomerase, EC 5.3.1.1
   glycerone phosphate <=> D-glyceraldehyde 3-phosphate  (intracellular)
   Genes: Dgeo_1135 or MetaCyc_GHMU_1157_MONOMER

3. D-Fructose 1-phosphate D-glyceraldehyde-3-phosphate-lyase, EC 4.1.2.13
   D-glyceraldehyde + glycerone phosphate <=> D-fructofuranose 1-phosphate(2-)  (intracellular)
   Genes: Dgeo_2083 or MetaCyc_GHMU_2130_MONOMER

4. Protein-N(pai)-phosphohistidine:sugar N(pai)-phosphotransferase, EC 2.7.1.69
   2 H(+) + Protein histidine + D-fructofuranose 1-phosphate(2-) <=> beta-D-fructofuranose + Protein N(pi)-phospho-L-histidine  (intracellular)
   Genes: Dgeo_2173 or Dgeo_2175

5. D-Glucitol:NAD+ 2-oxidoreductase, EC 1.1.1.12, 1.1.1.14, 1.1.1.15, 1.1.1.9
   H(+) + NADH(2-) + beta-D-fructofuranose <=> D-glucitol + NAD(+)  (intracellular)
   Genes: Dgeo_2864

6. D-Mannitol:NAD+ 2-oxidoreductase, EC 1.1.1.11, 1.1.1.67
   H(+) + NADH(2-) + beta-D-fructofuranose <=> D-mannitol + NAD(+)  (intracellular)
   Genes: Dgeo_2866

7. alpha-D-Glucose aldose-ketose-isomerase, EC 5.3.1.5
   alpha-D-glucose <=> beta-D-fructofuranose  (intracellular)
   Genes: Dgeo_2692

8. ATP:D-fructose 6-phosphotransferase, EC 2.7.1.1, 2.7.1.4
   H(+) + ADP + beta-D-fructofuranose 6-phosphate(2-) <=> beta-D-fructofuranose + ATP  (intracellular)
   Genes: Dgeo_1421

9. ATP:D-fructose 1-phosphotransferase, EC 2.7.1.3
   H(+) + ADP + D-fructofuranose 1-phosphate(2-) <=> beta-D-fructofuranose + ATP  (intracellular)
   Genes: Dgeo_2173 or Dgeo_2175

10. ATP:D-fructose-1-phosphate 6-phosphotransferase, EC 2.7.1.56
   H(+) + D-fructofuranose 1,6-bisphosphate(4-) + ADP <=> ATP + D-fructofuranose 1-phosphate(2-)  (intracellular)
   Genes: Dgeo_2174 or MetaCyc_GHMU_2223_MONOMER

11. L-Rhamnulose-1-phosphate lactaldehyde-lyase, EC 4.1.2.19
   (S)-lactaldehyde + glycerone phosphate <=> L-rhamnulose 1-phosphate(2-)  (intracellular)

12. ATP:L-rhamnulose 1-phosphotransferase, EC 2.7.1.5
   H(+) + L-rhamnulose 1-phosphate(2-) + ADP <=> L-rhamnulose + ATP  (intracellular)
   Genes: Dgeo_2453 or MetaCyc_GHMU_2434_MONOMER

13. L-Rhamnose ketol-isomerase, EC 5.3.1.14
   L-rhamnulose <=> L-rhamnopyranose  (intracellular)
   Genes: MetaCyc_GHMU_2432_MONOMER

14. R02438
   L-rhamnofuranose <=> L-rhamnopyranose  (intracellular)

15. ATP:D-fructose-6-phosphate 1-phosphotransferase, EC 2.7.1.11
   H(+) + D-fructofuranose 1,6-bisphosphate(4-) + ADP <=> ATP + beta-D-fructofuranose 6-phosphate(2-)  (intracellular)
   Genes: Dgeo_1637 or Dgeo_1876 or MetaCyc_GHMU_1668_MONOMER

16. D-Fructose-1,6-bisphosphate 1-phosphohydrolase, EC 3.1.3.11
   H2O + D-fructofuranose 1,6-bisphosphate(4-) <=> beta-D-fructofuranose 6-phosphate(2-) + phosphate  (intracellular)
   Genes: Dgeo_1876 or Dgeo_1637 or MetaCyc_GHMU_1911_MONOMER

17. D-mannose-6-phosphate aldose-ketose-isomerase, EC 5.3.1.8
   beta-D-fructofuranose 6-phosphate(2-) <=> D-mannopyranose 6-phosphate(2-)  (intracellular)
   Genes: Dgeo_0321 or MetaCyc_GHMU_326_MONOMER

18. D-mannose 6-phosphate 1,6-phosphomutase, EC 5.4.2.8
   alpha-D-mannose 1-phosphate(2-) <=> D-mannopyranose 6-phosphate(2-)  (intracellular)
   Genes: MetaCyc_GHMU_1694_MONOMER

19. diphosphate:D-fructose-6-phosphate 1-phosphotransferase, EC 2.7.1.90
   H(+) + D-fructofuranose 1,6-bisphosphate(4-) + phosphate <=> diphosphate(3-) + beta-D-fructofuranose 6-phosphate(2-)  (intracellular)
   Genes: Dgeo_1637 or Dgeo_1876

20. GTP:alpha-D-mannose-1-phosphate guanylyltransferase, EC 2.7.7.13
   H(+) + GTP + alpha-D-mannose 1-phosphate(2-) <=> diphosphate(3-) + GDP-alpha-D-mannose  (intracellular)
   Genes: Dgeo_0341 or MetaCyc_GHMU_349_MONOMER

21. GDP:D-mannose-1-phosphate guanylyltransferase, EC 2.7.7.22
   H(+) + GDP-alpha-D-mannose + phosphate <=> H(+) + GDP(2-) + alpha-D-mannose 1-phosphate(2-)  (intracellular)
   Genes: Dgeo_0341 or MetaCyc_GHMU_349_MONOMER

22. GDP-mannose 4,6-hydro-lyase (GDP-4-dehydro-6-deoxy-D-mannose-forming), EC 4.2.1.47
   H2O + GDP-4-dehydro-6-deoxy-alpha-D-mannose(2-) <=> GDP-alpha-D-mannose  (intracellular)

23. GDP-L-fucose:NADP+ 4-oxidoreductase (3,5-epimerizing), EC 1.1.1.271
   H(+) + GDP-4-dehydro-6-deoxy-alpha-D-mannose(2-) + NADPH <=> GDP-beta-L-fucose(2-) + NADP(+)  (intracellular)
   Genes: Dgeo_2648 or MetaCyc_GHMU_2766_MONOMER

Subsystem: Fructose and mannose metabolism